ecModel (SysBioChalmers/EnzymeConstrained_humanModels): Fatty acid desaturation (odd-chain)
Organism: Homo sapiens
6 reactions and 2 genes.

reaction | equation | compartment | EC | gene rule | PMID
(arm) | H+ + heptadecanoyl-CoA + NADPH + O2 → pmet_HMR_2288 | cytosol | - | SCD or SCD5 | -
(No1) | 0.00079365 prot_O00767 [extracellular] + pmet_HMR_2288 [cytosol] → (10Z)-heptadecenoyl-CoA [cytosol] + 2 H2O [cytosol] + NADP+ [cytosol] | several | - | SCD | -
(No2) | 0.00079365 prot_Q86SK9 [extracellular] + pmet_HMR_2288 [cytosol] → (10Z)-heptadecenoyl-CoA [cytosol] + 2 H2O [cytosol] + NADP+ [cytosol] | several | - | SCD5 | -
(arm) | H+ + heptadecanoyl-CoA + NADPH + O2 → pmet_HMR_2289 | cytosol | - | SCD or SCD5 | -
(No1) | 0.00079365 prot_O00767 [extracellular] + pmet_HMR_2289 [cytosol] → 9-heptadecenoyl-CoA [cytosol] + 2 H2O [cytosol] + NADP+ [cytosol] | several | - | SCD | -
(No2) | 0.00079365 prot_Q86SK9 [extracellular] + pmet_HMR_2289 [cytosol] → 9-heptadecenoyl-CoA [cytosol] + 2 H2O [cytosol] + NADP+ [cytosol] | several | - | SCD5 | -

Genes: SCD, SCD5